Nicotinic acid synthesis from TRP in Saccharomyces cerevisiae
Subsystem of S. cerevisiae genome-scale model (bheavner/yeast_models), a genome-scale metabolic model of Saccharomyces cerevisiae. It holds 13 reactions.

- adenosine + phosphate <=> adenine + alpha-D-ribose 1-phosphate in the mitochondrion. Purine nucleoside phosphorylase (EC 2.4.2.1), no gene assigned.
- guanosine + phosphate <=> alpha-D-ribose 1-phosphate + guanine in the mitochondrion. Purine nucleoside phosphorylase (EC 2.4.2.1), no gene assigned.
- 5-phospho-alpha-D-ribose 1-diphosphate + quinolinate => CO2 + nicotinate D-ribonucleotide + diphosphate in the mitochondrion. Nicotinate-nucleotide pyrophosphorylase [carboxylating] (EC 2.4.2.19), no gene assigned.
- ATP + nicotinate D-ribonucleotide => deamido-NAD(+) + diphosphate in the mitochondrion. Nicotinamide-nucleotide adenylyltransferase 1 (EC 2.7.7.1), no gene assigned.
- ATP + deamido-NAD(+) + NH3 => AMP + NAD(+) + diphosphate in the mitochondrion. Glutamine-dependent NAD(+) synthetase (EC 6.3.5.1), no gene assigned.
- ATP + NAD(+) => ADP + NADP(+) in the mitochondrion. NADH kinase POS5, mitochondrial (EC 2.7.1.86), no gene assigned.
- NADP(+) => NAD(+) + phosphate in the mitochondrion. NADP phosphatase (EC 3.1.2.-), no gene assigned.
- NAD(+) => 5-deoxy-D-ribofuranos-5-yl-ADP + nicotinamide in the mitochondrion. NAD+ nucleosidase, mitochondrial (EC 3.2.2.5), no gene assigned.
- nicotinamide <=> NH3 + nicotinate in the mitochondrion. Nicotinamidase (EC 3.5.1.19), no gene assigned.
- 5-phospho-alpha-D-ribose 1-diphosphate + nicotinate => nicotinate D-ribonucleotide + diphosphate in the mitochondrion. Nicotinate phosphoribosyltransferase (EC 2.4.2.11), no gene assigned.
- ATP + NAD(+) => ADP + NADP(+) in the mitochondrion. NAD(+) kinase (EC 2.7.1.23), no gene assigned.
- ATP + NAD(+) => ADP + NADP(+) in the mitochondrion. ATP-NADH kinase (EC 2.7.1.-), no gene assigned.
- ATP + nicotinamide mononucleotide => NAD(+) + diphosphate in the mitochondrion. Nicotinamide-nucleotide adenylyltransferase 1 (EC 2.7.7.1), no gene assigned.